# De Novo Triacylglycerol Biosynthesis TG(20:4(8Z,11Z,14Z,17Z)/18:3(6Z,9Z,12Z)/20:5(5Z,8Z,11Z,14Z,17Z)) (SMP0158102)

Organism: Bos taurus
Category: Metabolite Pathway / Metabolic
Propagated by homology from SMP0025968

## Description
A triglyceride (TG, triacylglycerol, TAG, or triacylglyceride) is an ester derived from glycerol and three fatty acids. Triglycerides are the main constituents of body fat in humans and other animals, as well as vegetable fat. They are also present in the blood to enable the bidirectional transference of adipose fat and blood glucose from the liver, and are a major component of human skin oils. (Wikipedia) De novo biosynthesis of triglycerides is also known as the phosphatidic acid pathway, and it is mainly associated with the liver and adipose tissue. All membrane-localized enzymes are coloured dark green in the image. First, dihydroxyacetone phosphate (or glycerone phosphate) from glycolysis is used by the cytosolic enzyme glycerol-3-phosphate dehydrogenase [NAD(+)] to synthesize sn-glycerol 3-phosphate. Second, the mitochondrial outer membrane enzyme glycerol-3-phosphate acyltransferase esterifies an acyl-group to the sn-1 position of sn-glycerol 3-phosphate to form 1-acyl-sn-glycerol 3-phosphate (lysophosphatidic acid or LPA). The next three steps are localized to the endoplasmic reticulum membrane. The enzyme 1-acyl-sn-glycerol-3-phosphate acyltransferase converts LPA into phosphatidic acid (1,2-diacyl-sn-glycerol 3-phosphate) by esterifying an acyl-group to the sn-2 position of the glycerol backbone. Next, magnesium-dependent phosphatidate phosphatase catalyzes the conversion of phosphatidic acid into diacylglycerol. Last, the enzyme diacylglycerol O-acyltransferase synthesizes triacylglycerol from diacylglycerol and a fatty acyl-CoA.

## Reactions among these elements
1. Dihydroxyacetone phosphate + NADH => Glycerol 3-phosphate + NAD; catalyst: Glycerol-3-phosphate dehydrogenase [NAD(+)], cytoplasmic (GPD1)
2. Eicosatetraenoyl-CoA + Glycerol 3-phosphate => Coenzyme A + LysoPA(20:4(8Z,11Z,14Z,17Z)/0:0); catalyst: Glycerol-3-phosphate acyltransferase (GNPAT)
3. LysoPA(20:4(8Z,11Z,14Z,17Z)/0:0) + γ-Linolenoyl-CoA => Coenzyme A + PA(20:4(8Z,11Z,14Z,17Z)/18:3(6Z,9Z,12Z)); catalyst: 1-Acyl-sn-glycerol-3-phosphate acyltransferase
4. PA(20:4(8Z,11Z,14Z,17Z)/18:3(6Z,9Z,12Z)) + Water => DG(20:4(8Z,11Z,14Z,17Z)/18:3(6Z,9Z,12Z)/0:0) + Phosphate; catalyst: Phosphatidate phosphatase
5. DG(20:4(8Z,11Z,14Z,17Z)/18:3(6Z,9Z,12Z)/0:0) + Eicosapentaenoyl-CoA => TG(20:4(8Z,11Z,14Z,17Z)/18:3(6Z,9Z,12Z)/20:5(5Z,8Z,11Z,14Z,17Z)) + Coenzyme A; catalyst: Diacylglycerol O-acyltransferase

## Proteins
Glycerol-3-phosphate dehydrogenase [NAD(+)], cytoplasmic (GPD1, Q5EA88)

## Metabolites
Coenzyme A; DG(20:4(8Z,11Z,14Z,17Z)/18:3(6Z,9Z,12Z)/0:0); Dihydroxyacetone phosphate; Eicosapentaenoyl-CoA; Eicosatetraenoyl-CoA; Glycerol 3-phosphate; Hydrogen Ion; LysoPA(20:4(8Z,11Z,14Z,17Z)/0:0); NAD; NADH; PA(20:4(8Z,11Z,14Z,17Z)/18:3(6Z,9Z,12Z)); Phosphate; TG(20:4(8Z,11Z,14Z,17Z)/18:3(6Z,9Z,12Z)/20:5(5Z,8Z,11Z,14Z,17Z)); Water; γ-Linolenoyl-CoA

## References
PMID 16305752, PMID 16276094, PMID 11860120, PMID 19393038, PMID 11827942, PMID 12077321